B_fragilis_NCTC9343 (cumbof/muODE): L-tryptophan biosynthesis
Organism: an organism or community that the file does not name
7 reactions and 7 genes.

1. chorismate pyruvate-lyase (amino-accepting; anthranilate-forming) (rxn00726_c0), EC 4.1.3.27
   NH3 + Chorismate -> Pyruvate + H+ + H2O + Anthranilate  (cytosol)
   Genes: NC_003228_3_2609

2. N-(5-Phospho-D-ribosyl)anthranilate:pyrophosphate phosphoribosyl-transferase (rxn00791_c0), EC 2.4.2.18
   PRPP + Anthranilate -> H+ + PPi + N-5-phosphoribosyl-anthranilate  (cytosol)
   Genes: NC_003228_3_2611

3. N-(5-Phospho-beta-D-ribosyl)anthranilate ketol-isomerase (rxn02508_c0), EC 5.3.1.24
   N-5-phosphoribosyl-anthranilate <-> 1-(2-carboxyphenylamino)-1-deoxyribulose 5-phosphate  (cytosol)
   Genes: NC_003228_3_2613

4. 1-(2-Carboxyphenylamino)-1-deoxy-D-ribulose-5-phosphate carboxy-lyase(cyclizing) (rxn02507_c0), EC 4.1.1.48
   H+ + 1-(2-carboxyphenylamino)-1-deoxyribulose 5-phosphate -> CO2 + H2O + Indoleglycerol phosphate  (cytosol)
   Genes: NC_003228_3_2612

5. (1S,2R)-1-C-(indol-3-yl)glycerol 3-phosphate D-glyceraldehyde-3-phosphate-lyase (rxn01682_c0), EC 4.2.1.20
   Indoleglycerol phosphate <-> indol + Glyceraldehyde3-phosphate  (cytosol)
   Genes: (NC_003228_3_1125 or NC_003228_3_2608) and NC_003228_3_2614

6. L-serine hydro-lyase (adding indole; L-tryptophan-forming) (rxn00474_c0), EC 4.2.1.20
   L-Serine + indol -> H2O + L-Tryptophan  (cytosol)
   Genes: (NC_003228_3_1125 or NC_003228_3_2608) and NC_003228_3_2614

7. Chorismate pyruvate-lyase (amino-accepting) (rxn00727_c0), EC 4.1.3.27
   L-Glutamine + Chorismate -> Pyruvate + H+ + L-Glutamate + Anthranilate  (cytosol)
   Genes: NC_003228_3_2609

Genes: NC_003228_3_1125, NC_003228_3_2608, NC_003228_3_2614, NC_003228_3_2609, NC_003228_3_2611, NC_003228_3_2612, NC_003228_3_2613